A KEGG organism pathway
Organism: Brachybacterium sp. GU-2 (Prokaryotes > Bacteria > Actinomycetota > Brachybacterium)
The steps and any description are KEGG's general ones. This genome's genes are matched to them by orthology.

Reaction sequence 1
1) Acetyl-CoA <=> Acetyl phosphate. Acetyl-CoA + Orthophosphate <=> CoA + Acetyl phosphate (R00230, EC 2.3.1.8). Catalysed by phosphate acetyltransferase: pta (RBL05_01830).
2) Acetyl phosphate <=> Acetate. ATP + Acetate <=> ADP + Acetyl phosphate (R00315, EC 2.7.2.1). Catalysed by acetate kinase: RBL05_01825.

Reaction sequence 2 (genes listed for only part of it)
1) Acetyl-CoA => Pyruvate. Reaction R01196 or R10866. No gene is listed for this step.
2) Pyruvate => Phosphoenolpyruvate. ATP + Pyruvate + H2O <=> AMP + Phosphoenolpyruvate + Orthophosphate (R00199, EC 2.7.9.2). Catalysed by pyruvate, water dikinase: ppsA (RBL05_14590).
3) Phosphoenolpyruvate => Oxaloacetate. Orthophosphate + Oxaloacetate <=> H2O + Phosphoenolpyruvate + CO2 (R00345, EC 4.1.1.31). Catalysed by phosphoenolpyruvate carboxylase: ppc (RBL05_01140).
4) Oxaloacetate => (S)-Malate. Reaction R00342. No gene is listed for this step.
5) (S)-Malate <=> Fumarate. (S)-Malate <=> Fumarate + H2O (R01082, EC 4.2.1.2). Catalysed by fumarate hydratase, class II: RBL05_10235.
6) Fumarate <=> Succinate. Quinone + Succinate <=> Hydroquinone + Fumarate (R02164, EC 1.3.5.1). Catalysed by succinate dehydrogenase flavoprotein subunit: sdhA (RBL05_09385); succinate dehydrogenase iron-sulfur subunit: RBL05_09390; succinate dehydrogenase cytochrome b subunit: sdhC (RBL05_09375); succinate dehydrogenase membrane anchor subunit: RBL05_09380.
7) Succinate => Succinyl-CoA. ATP + Succinate + CoA <=> ADP + Orthophosphate + Succinyl-CoA (R00405, EC 6.2.1.5). Catalysed by succinyl-CoA synthetase alpha subunit: sucD (RBL05_02000); succinyl-CoA synthetase beta subunit: sucC (RBL05_01995).
8) Succinyl-CoA => 2-Oxoglutarate. Reaction R01197. No gene is listed for this step.
9) 2-Oxoglutarate => Isocitrate. Isocitrate + NADP+ <=> 2-Oxoglutarate + CO2 + NADPH + H+ (R00267, EC 1.1.1.42). Catalysed by isocitrate dehydrogenase: RBL05_09770.
10) Isocitrate => cis-Aconitate. Isocitrate <=> cis-Aconitate + H2O (R01900, EC 4.2.1.3). Catalysed by aconitate hydratase A / 2-methylisocitrate dehydratase: acnA (RBL05_05490).
11) cis-Aconitate => Citrate. Citrate <=> cis-Aconitate + H2O (R01325, EC 4.2.1.3). Catalysed by aconitate hydratase A / 2-methylisocitrate dehydratase: acnA.
12) Citrate => (3S)-Citryl-CoA. Reaction R01322. No gene is listed for this step.
13) (3S)-Citryl-CoA => Oxaloacetate + Acetyl-CoA. Reaction R00354. No gene is listed for this step.

Further reactions
- Acetoacetyl-CoA => Acetyl-CoA. 2 Acetyl-CoA <=> CoA + Acetoacetyl-CoA (R00238, EC 2.3.1.9). Catalysed by acetyl-CoA C-acetyltransferase: RBL05_10455, RBL05_13945, RBL05_14475.
- Formate + Tetrahydrofolate => 10-Formyltetrahydrofolate. Tetrahydrofolate + Formate + ATP <=> ADP + Orthophosphate + 10-Formyltetrahydrofolate (R00943, EC 6.3.4.3). Catalysed by formate--tetrahydrofolate ligase: RBL05_11770.
- 10-Formyltetrahydrofolate => 5,10-Methenyltetrahydrofolate. 5,10-Methenyltetrahydrofolate + H2O <=> 10-Formyltetrahydrofolate + H+ (R01655, EC 3.5.4.9). Catalysed by methylenetetrahydrofolate dehydrogenase (NADP+) / methenyltetrahydrofolate cyclohydrolase: RBL05_09405.
- 5,10-Methenyltetrahydrofolate => 5,10-Methylenetetrahydrofolate. 5,10-Methylenetetrahydrofolate + NADP+ <=> 5,10-Methenyltetrahydrofolate + NADPH (R01220, EC 1.5.1.5). Catalysed by methylenetetrahydrofolate dehydrogenase (NADP+) / methenyltetrahydrofolate cyclohydrolase: RBL05_09405.
- Acetate => Acetyl-CoA. ATP + Acetate + CoA <=> AMP + Diphosphate + Acetyl-CoA (R00235, EC 6.2.1.1). Catalysed by acetyl-CoA synthetase: acs (RBL05_03905).

The pathway described above: Carbon fixation pathways in prokaryotes - Brachybacterium sp. GU-2
KEGG pathway brac00720
Class: Metabolism > Energy metabolism

Modules complete in this genome
- Phosphate acetyltransferase-acetate kinase pathway, acetyl-CoA => acetate (M00579)
